Monoterpenoid biosynthesis in an organism or community that the file does not name
Subsystem of 1496.2356.PATRIC.KEGGprot.bhi (csbl/cdifficile_diet_interactions), a genome-scale metabolic model of an organism or community that the file does not name. It holds 4 reactions and 1 gene.
The model file names no subsystems; reactions are grouped by the subsystem or pathway that their identifiers have in BiGG, VMH, KEGG or MetaCyc, so a group may be only a fragment of its pathway.

- Limonene + NADPH + O2 + H+ → (-)-trans-Carveol + H2O + NADP in the cytosol. (-)-Limonene,NADPH:oxygen oxidoreductase (6-hydroxylating) (EC 1.14.13.48), encoded by ag:AAC25032.
- NADP + (-)-trans-Carveol ⇌ Carvol + NADPH + H+ in the cytosol. Carveol Dehydrogenase (EC 1.1.1.243), encoded by ag:AAC25032.
- NADPH + O2 + H+ + Limonene → Perillyl alcohol + H2O + NADP in the cytosol. (-)-Limonene,NADPH:oxygen oxidoreductase (7-hydroxylating) (EC 1.14.13.49), encoded by ag:AAC25032.
- H2O + Geranyldiphosphate ⇌ Fenchyl alcohol + PPi + H+ in the cytosol. Geranyl-Diphosphate Diphosphate-Lyase [Cyclizing, (-)-Endo-Fenchol-Forming] (EC 4.2.3.10), no gene assigned.